Pathway: beta-Alanine metabolism - Vibrio cholerae O1 2012EL-2176
KEGG pathway vcq00410
Organism: Vibrio cholerae O1 2012EL-2176 (Prokaryotes > Bacteria > other Gammaproteobacteria > Vibrio)
Projected from a reference pathway through KEGG orthologs, so not all of it need apply to this organism.
Class: Metabolism > Metabolism of other amino acids

[Reactions]
Propenoyl-CoA <=> 3-Hydroxypropionyl-CoA. 3-Hydroxypropionyl-CoA <=> Propenoyl-CoA + H2O (R03045, EC 4.2.1.17). Catalysed by 3-hydroxyacyl-CoA dehydrogenase / enoyl-CoA hydratase / 3-hydroxybutyryl-CoA epimerase: fadJ (EN18_08570); 3-hydroxyacyl-CoA dehydrogenase / enoyl-CoA hydratase / 3-hydroxybutyryl-CoA epimerase / enoyl-CoA isomerase: fadB (EN18_17625).
beta-Alanine => Pantothenate. ATP + (R)-Pantoate + beta-Alanine <=> AMP + Diphosphate + Pantothenate (R02473, EC 6.3.2.1). Catalysed by pantoate--beta-alanine ligase: panC (EN18_19935).
